One subsystem of AGORA2 Streptococcus mutans NLML4, a genome-scale metabolic model of Streptococcus mutans NLML4, version 2.01: 8 reactions and 13 genes.

1. D-Glutamate hydro-lyase (cyclizing)
   D-Glutamate <-> 5-Oxo-D-proline + H2O  (cytosol)
   Genes: pheA or SMU69_RS01455

2. glutamate racemase, EC 5.1.1.3
   D-Glutamate <-> L-glutamate  (cytosol)
   Genes: 857129.3.1474.peg

3. L-Alanine Transaminase, EC 2.6.1.2
   2-Oxoglutarate + L-alanine <-> L-glutamate + Pyruvate  (cytosol)
   Genes: 857129.3.559.peg

4. ATP:L-glutamate 1-phosphotransferase
   ATP + L-glutamate + H+ <-> ADP + L-Glutamyl 1-phosphate  (cytosol)
   Genes: WP_002262488.1 or SMU69_RS05520

5. Glutamine Synthetase, EC 6.3.1.2
   ATP + L-glutamate + Ammonium -> ADP + L-glutamine + H+ + phosphate  (cytosol)
   Genes: 857129.3.805_18.peg

6. L-Glutamate:NADP+ oxidoreductase (transaminating), EC 1.4.1.13
   2 L-glutamate + NADP+ <-> 2-Oxoglutarate + L-glutamine + H+ + NADPH  (cytosol)
   Genes: (SMU69_RS05495 or SMU69_RS05500 or SMU69_RS02985) and unknown gene

7. glutamate dehydrogenase (NADP), EC 1.4.1.4
   L-glutamate + H2O + NADP+ <-> 2-Oxoglutarate + H+ + NADPH + Ammonium  (cytosol)
   Genes: 857129.3.894_8.peg

8. glutamate synthase (NADH2), EC 1.4.1.13
   2-Oxoglutarate + L-glutamine + H+ + NADH -> 2 L-glutamate + NAD+  (cytosol)
   Genes: 857129.3.806_1.peg or 857129.3.807_1.peg

Genes: 857129.3.559.peg, WP_002262488.1, SMU69_RS05520, 857129.3.805_18.peg, 857129.3.894_8.peg, pheA, SMU69_RS01455, SMU69_RS05495, SMU69_RS05500, SMU69_RS02985, 857129.3.1474.peg, 857129.3.806_1.peg, 857129.3.807_1.peg

Subsystem: Glutamate metabolism